One subsystem of lane821s003037_bin.1.p (franciscozorrilla/soil_auxo), a genome-scale metabolic model of an organism or community that the file does not name: 3 reactions and 9 genes.
The model file names no subsystems; reactions are grouped by the subsystem or pathway that their identifiers have in BiGG, VMH, KEGG or MetaCyc, so a group may be only a fragment of its pathway.

1. L-arginine transport via ABC system, EC 3.6.3.21
   L-Arginine [extracellular space] + ATP [cytosol] + H2O [cytosol] -> ADP [cytosol] + L-Arginine [cytosol] + H+ [cytosol] + Phosphate [cytosol]
   Genes: NODE_10_length_258279_cov_463_547300_126 and NODE_2_length_962500_cov_392_944543_173 and NODE_2_length_962500_cov_392_944543_175

2. Raffinose transport via ABC system (import)
   ATP [cytosol] + H2O [cytosol] + Raffinose [extracellular space] -> ADP [cytosol] + H+ [cytosol] + Phosphate [cytosol] + Raffinose [cytosol]
   Genes: NODE_1_length_1559792_cov_424_645268_944

3. L-threonine transport via ABC system
   ATP [cytosol] + H2O [cytosol] + L-Threonine [extracellular space] -> ADP [cytosol] + H+ [cytosol] + Phosphate [cytosol] + L-Threonine [cytosol]
   Genes: NODE_6_length_462789_cov_481_923985_395 and NODE_6_length_462789_cov_481_923985_396 and NODE_6_length_462789_cov_481_923985_397 and NODE_6_length_462789_cov_481_923985_398 and NODE_6_length_462789_cov_481_923985_399

Subsystem: ATP-driven transport